One subsystem of Path2Models BMID000000141127, a genome-scale metabolic model of Taylorella asinigenitalis (strain MCE3): 17 reactions and 8 genes.
The model assigns no subsystems; reactions are grouped by the KEGG pathway of their KEGG reaction, so a group may be only a fragment of its pathway. Arrows are two-way because the pipeline did not curate directions.

1. N-(5'-Phospho-D-ribosylformimino)-5-amino-1- (5''-phospho-D-ribosyl)-4-imidazolecarboxamide ketol-isomerase, EC 5.3.1.16
   1-(5-phospho-D-ribosyl)-5-[(5-phospho-D-ribosylamino)methylideneamino]imidazole-4-carboxamide(4-) <=> 5-[(5-phospho-1-deoxy-D-ribulos-1-ylimino)methylamino]-1-(5-phospho-D-ribosyl)imidazole-4-carboxamide  (intracellular)
   Genes: TASI_1449 or MetaCyc_GH5G_1444_MONOMER

2. R04558, EC 2.4.2.-, 4.1.3.-
   H(+) + D-erythro-1-(imidazol-4-yl)glycerol 3-phosphate(2-) + 5-amino-1-(5-phospho-D-ribosyl)imidazole-4-carboxamide(2-) + L-glutamate <=> 5-[(5-phospho-1-deoxy-D-ribulos-1-ylimino)methylamino]-1-(5-phospho-D-ribosyl)imidazole-4-carboxamide + L-glutamine zwitterion  (intracellular)
   Genes: MetaCyc_GH5G_1444_MONOMER

3. 4-imidazolone-5-propanoate amidohydrolase, EC 3.5.2.7
   H(+) + H2O + 4-Imidazolone-5-propanoate <=> H(+) + N-formimidoyl-L-glutamate(1-)  (intracellular)

4. N-Formimino-L-glutamate formiminohydrolase, EC 3.5.3.8
   H2O + N-formimidoyl-L-glutamate(1-) <=> formamide + L-glutamate  (intracellular)
   Genes: TASI_1484 or MetaCyc_GH5G_1479_MONOMER

5. 5-Formiminotetrahydrofolate:L-glutamate N-formiminotransferase, EC 2.1.2.5, 4.3.1.4
   L-glutamate + 5-formimidoyltetrahydrofolate(2-) <=> N-formimidoyl-L-glutamate(1-) + (6S)-5,6,7,8-tetrahydrofolate  (intracellular)
   Genes: TASI_1484

6. 5-Amino-2-oxopentanoate:2-oxoglutarate aminotransferase, EC 2.6.1.9
   3-(imidazol-4-yl)-2-oxopropyl phosphate(2-) + L-glutamate <=> L-histidinol phosphate(1-) + 2-oxoglutarate  (intracellular)
   Genes: MetaCyc_GH5G_657_MONOMER

7. R00270
   H(+) + H2O + 4-oxoglutaramate <=> H(+) + NH4(+) + 2-oxoglutarate  (intracellular)

8. L-histidine ammonia-lyase (urocanate-forming), EC 4.3.1.3
   NH4(+) + trans-urocanate <=> L-histidine zwitterion  (intracellular)
   Genes: TASI_1123 or MetaCyc_GH5G_1119_MONOMER

9. L-histidinal:NAD+ oxidoreductase, EC 1.1.1.23
   H2O + L-histidinal + NAD(+) <=> 2 H(+) + NADH(2-) + L-histidine zwitterion  (intracellular)

10. L-Histidinol:NAD+ oxidoreductase, EC 1.1.1.23
   H(+) + NADH(2-) + L-histidinal <=> L-histidinol(1+) + NAD(+)  (intracellular)

11. L-Histidinol-phosphate phosphohydrolase, EC 3.1.3.15
   L-histidinol(1+) + phosphate <=> L-histidinol phosphate(1-) + H2O  (intracellular)
   Genes: MetaCyc_GH5G_1290_MONOMER

12. 4,5-Dihydro-4-oxo-5-imidazolepropanoate hydro-lyase, EC 4.2.1.49
   H(+) + 4-Imidazolone-5-propanoate <=> H(+) + H2O + trans-urocanate  (intracellular)

13. R04282
   H(+) + H2O + 4-Imidazolone-5-propanoate <=> H(+) + formyl-isoglutamine  (intracellular)

14. 1-(5-phospho-D-ribosyl)-ATP:diphosphate phospho-alpha-D-ribosyl-transferase, EC 2.4.2.17
   ATP + 5-phosphoribosyl diphosphate <=> diphosphate(3-) + 1-(5-phospho-D-ribosyl)-ATP  (intracellular)

15. Phosphoribosyl-ATP pyrophosphohydrolase, EC 3.6.1.31
   H(+) + diphosphate(3-) + 1-(5-phosphoribosyl)-5'-AMP <=> 1-(5-phospho-D-ribosyl)-ATP + H2O  (intracellular)

16. 1-(5-phospho-D-ribosyl)-AMP 1,6-hydrolase, EC 3.5.4.19
   1-(5-phospho-D-ribosyl)-5-[(5-phospho-D-ribosylamino)methylideneamino]imidazole-4-carboxamide(4-) <=> 1-(5-phosphoribosyl)-5'-AMP + H2O  (intracellular)

17. D-erythro-1-(Imidazol-4-yl)glycerol 3-phosphate hydro-lyase, EC 4.2.1.19
   3-(imidazol-4-yl)-2-oxopropyl phosphate(2-) + H2O <=> D-erythro-1-(imidazol-4-yl)glycerol 3-phosphate(2-)  (intracellular)

Genes: TASI_1484, MetaCyc_GH5G_1479_MONOMER, TASI_1123, MetaCyc_GH5G_1119_MONOMER, TASI_1449, MetaCyc_GH5G_1444_MONOMER, MetaCyc_GH5G_1290_MONOMER, MetaCyc_GH5G_657_MONOMER

Subsystem: Histidine metabolism